One subsystem of v4.1.2 (Halion1/dFBA-Y.lipo), a genome-scale metabolic model of Yarrowia lipolytica: 279 reactions and 200 genes (part 1 of 3).

- D-erythrose 4-phosphate + H2O + phosphoenolpyruvate → 7-phospho-2-dehydro-3-deoxy-D-arabino-heptonic acid + phosphate in the mitochondrion. 2-deoxy-D-arabino-heptulosonate 7-phosphate synthetase (EC 2.5.1.54), encoded by YALI0B20020g or YALI0C06952g.
- (2S)-2-isopropyl-3-oxosuccinate + H+ → 4-methyl-2-oxopentanoate + carbon dioxide in the cytoplasm. 2-oxo-4-methyl-3-carboxypentanoate decarboxylation (EC 2.6.1.42), encoded by YALI0F19910g. Reaction included due to orthology and bidirectional BLAST with S. cerevisiae gene, added by getModelFromHomology
- 4-methyl-2-oxopentanoate + H+ → 3-methylbutanal + carbon dioxide in the cytoplasm. 4-methyl-2-oxopentanoate decarboxylase (EC 4.1.1.-), encoded by YALI0D10131g. PMID 12902239. Reaction included due to bidirectional BLAST with S. cerevisiae gene, added by getModelFromHomology
- 3-methylbutanal + H+ + NADH → isoamylol + NAD in the cytoplasm. aldehyde dehydrogenase (isoamyl alcohol, NAD) (EC 1.1.1.-, 1.1.1.1, 1.1.1.284), encoded by YALI0A15147g or YALI0A16379g or YALI0D25630g or YALI0E07766g or YALI0E17787g or YALI0F09603g. PMID 12702265. Reaction included due to orthology with S. cerevisiae gene, added by getModelFromHomology
- 2-oxoglutarate + L-leucine ⇌ 4-methyl-2-oxopentanoate + L-glutamate in the cytoplasm. leucine transaminase (EC 2.6.1.42), encoded by YALI0F19910g. PMID 9748245. Reaction included due to orthology and bidirectional BLAST with S. cerevisiae gene, added by getModelFromHomology
- 2-oxoadipic acid + L-glutamate ⇌ 2-oxoglutarate + L-2-aminoadipate in the cytoplasm. 2-aminoadipate transaminase (EC 2.6.1.39, 2.6.1.57, 2.6.1.7), encoded by YALI0E08360g or YALI0E20977g or YALI0E28787g. PMID 10714900, 19342587. Reaction included due to orthology and bidirectional BLAST with S. cerevisiae gene, added by getModelFromHomology
- 2-oxoglutarate + L-aspartate ⇌ L-glutamate + oxaloacetate in the cytoplasm. aspartate transaminase (EC 2.6.1.1), encoded by YALI0B02178g or YALI0F29337g. PMID 1859361. Reaction included due to bidirectional BLAST with S. cerevisiae gene, added by getModelFromHomology
- ATP + L-glutamate → ADP + L-gamma-glutamyl phosphate in the cytoplasm. glutamate 5-kinase (EC 2.7.2.11), encoded by YALI0A19206g. Reaction included due to orthology and bidirectional BLAST with S. cerevisiae gene, added by getModelFromHomology
- H+ + L-gamma-glutamyl phosphate + NADPH → L-glutamic 5-semialdehyde + NADP(+) + phosphate in the cytoplasm. glutamate-5-semialdehyde dehydrogenase (EC 1.2.1.41), encoded by YALI0E30481g. Reaction included due to orthology and bidirectional BLAST with S. cerevisiae gene, added by getModelFromHomology
- acetaldehyde + H2O + NADP(+) → acetate + 2 H+ + NADPH in the cytoplasm. aldehyde dehydrogenase (acetaldehyde, NADP) (EC 1.2.1.4), encoded by YALI0C03025g or YALI0D07942g or YALI0E00264g or YALI0F04444g. PMID 15256563. Reaction included due to orthology with S. cerevisiae gene, added by getModelFromHomology
- acetate + ATP + coenzyme A → acetyl-CoA + AMP + diphosphate in the cytoplasm. acetyl-CoA synthetase (EC 6.2.1.1), encoded by YALI0F05962g. PMID 8910545. Reaction included due to bidirectional BLAST with S. cerevisiae gene, added by getModelFromHomology
- 2 acetyl-CoA → acetoacetyl-CoA + coenzyme A in the cytoplasm. acetyl-CoA C-acetyltransferase (EC 2.3.1.9), encoded by YALI0B08536g or YALI0E11099g.
- acetoacetyl-CoA + acetyl-CoA + H2O → 3-hydroxy-3-methylglutaryl-CoA + coenzyme A + H+ in the cytoplasm. hydroxymethylglutaryl CoA synthase (EC 2.3.3.10), encoded by YALI0F30481g. Reaction included due to orthology and bidirectional BLAST with S. cerevisiae gene, added by getModelFromHomology
- 3-hydroxy-3-methylglutaryl-CoA + 2 H+ + 2 NADPH → (R)-mevalonate + coenzyme A + 2 NADP(+) in the cytoplasm. hydroxymethylglutaryl CoA reductase (EC 1.1.1.34), encoded by YALI0E04807g. Reaction included due to orthology and bidirectional BLAST with S. cerevisiae gene, added by getModelFromHomology
- (R)-mevalonate + ATP → (R)-5-phosphomevalonic acid + ADP + H+ in the cytoplasm. mevalonate kinase (atp) (EC 2.7.1.36), encoded by YALI0B16038g. Reaction included due to orthology with S. cerevisiae gene, added by getModelFromHomology
- (R)-5-phosphomevalonic acid + ATP → (R)-5-diphosphomevalonic acid + ADP in the cytoplasm. phosphomevalonate kinase (EC 2.7.4.2), encoded by YALI0E06193g. Reaction included due to orthology and bidirectional BLAST with S. cerevisiae gene, added by getModelFromHomology
- (R)-5-diphosphomevalonic acid + ATP → ADP + carbon dioxide + isopentenyl diphosphate + phosphate in the cytoplasm. mevalonate pyrophoshate decarboxylase (EC 4.1.1.33), encoded by YALI0F05632g. Reaction included due to orthology and bidirectional BLAST with S. cerevisiae gene, added by getModelFromHomology
- isopentenyl diphosphate + prenyl diphosphate → diphosphate + geranyl diphosphate in the cytoplasm. dimethylallyltranstransferase (EC 2.5.1.1, 2.5.1.10), encoded by YALI0E05753g. Reaction included due to orthology and bidirectional BLAST with S. cerevisiae gene, added by getModelFromHomology
- geranyl diphosphate + isopentenyl diphosphate → farnesyl diphosphate + diphosphate in the cytoplasm. geranyltranstransferase (EC 2.5.1.1, 2.5.1.10), encoded by YALI0E05753g. Reaction included due to orthology and bidirectional BLAST with S. cerevisiae gene, added by getModelFromHomology
- farnesyl diphosphate + isopentenyl diphosphate → geranylgeranyl diphosphate + diphosphate in the cytoplasm. farnesyltranstransferase (EC 2.5.1.-, 2.5.1.1, 2.5.1.10, 2.5.1.29), encoded by YALI0D17050g. PMID 7665600. Reaction included due to orthology and bidirectional BLAST with S. cerevisiae gene, added by getModelFromHomology
- 2 farnesyl diphosphate + H+ + NADPH → 2 diphosphate + NADP(+) + squalene in the cytoplasm. squalene synthase (EC 2.5.1.21), encoded by YALI0A10076g. Reaction included due to orthology and bidirectional BLAST with S. cerevisiae gene, added by getModelFromHomology
- H2O + indol-3-ylacetaldehyde + NADP(+) → 2 H+ + indole-3-acetate + NADPH in the cytoplasm. aldehyde dehydrogenase (indole-3-acetaldehyde, NADP) (EC 1.2.1.4), encoded by YALI0C03025g or YALI0D07942g or YALI0E00264g or YALI0F04444g. Reaction included due to orthology with S. cerevisiae gene, added by getModelFromHomology
- NADP(+) + zymosterol intermediate 1c → carbon dioxide + H+ + NADPH + zymosterol intermediate 2 in the cytoplasm. C-3 sterol dehydrogenase (EC 1.1.1.170), encoded by YALI0C22165g. PMID 22194828. Reaction included due to orthology and bidirectional BLAST with S. cerevisiae gene, added by getModelFromHomology
- H+ + NADPH + zymosterol intermediate 2 → NADP(+) + zymosterol in the cytoplasm. C-3 sterol keto reductase (zymosterol) (EC 1.1.1.270), encoded by YALI0B17644g. Reaction included due to orthology and bidirectional BLAST with S. cerevisiae gene, added by getModelFromHomology
- D-glucose 6-phosphate + NADP(+) → 6-O-phosphono-D-glucono-1,5-lactone + H+ + NADPH in the cytoplasm. glucose 6-phosphate dehydrogenase (EC 1.1.1.49), encoded by YALI0E22649g. PMID 2269430. Reaction included due to orthology and bidirectional BLAST with S. cerevisiae gene, added by getModelFromHomology
- 6-O-phosphono-D-glucono-1,5-lactone + H2O → 6-phospho-D-gluconate + H+ in the cytoplasm. 6-phosphogluconolactonase (EC 3.1.1.31), encoded by YALI0C19085g or YALI0E11671g. PMID 14454532.
- 6-phospho-D-gluconate + NADP(+) → carbon dioxide + D-ribulose 5-phosphate + NADPH in the cytoplasm. phosphogluconate dehydrogenase (EC 1.1.1.44), encoded by YALI0B15598g. PMID 24626. Reaction included due to orthology and bidirectional BLAST with S. cerevisiae gene, added by getModelFromHomology
- D-ribulose 5-phosphate ⇌ ribose-5-phosphate in the cytoplasm. ribose-5-phosphate isomerase (EC 5.3.1.6), encoded by YALI0B06941g. PMID 9763699. Reaction included due to bidirectional BLAST with S. cerevisiae gene, added by getModelFromHomology
- alpha-D-ribose 1-phosphate ⇌ ribose-5-phosphate in the cytoplasm. phosphopentomutase (EC 5.4.2.2, 5.4.2.7), encoded by YALI0E02090g or YALI0E02244g. Reaction included due to orthology and bidirectional BLAST with S. cerevisiae gene, added by getModelFromHomology
- ATP + ribose-5-phosphate → AMP + H+ + PRPP in the cytoplasm. phosphoribosylpyrophosphate synthetase (EC 2.7.6.1), encoded by (YALI0E32351g and YALI0B00836g) or (YALI0F25047g and YALI0B13552g). PMID 10212224. Reaction included due to orthology and bidirectional BLAST with S. cerevisiae gene, added by getModelFromHomology, manual curated grRules
- anthranilate + PRPP → diphosphate + N-(5-phospho-beta-D-ribosyl)anthranilate in the cytoplasm. anthranilate phosphoribosyltransferase (EC 2.4.2.18), encoded by YALI0D27170g. Reaction included due to orthology and bidirectional BLAST with S. cerevisiae gene, added by getModelFromHomology
- N-(5-phospho-beta-D-ribosyl)anthranilate → 1-(2-carboxyphenylamino)-1-deoxy-D-ribulose 5-phosphate in the cytoplasm. phosphoribosylanthranilate isomerase (EC 5.3.1.24), encoded by YALI0B07667g. PMID 348687. Reaction included due to bidirectional BLAST with S. cerevisiae gene, added by getModelFromHomology
- 1-(2-carboxyphenylamino)-1-deoxy-D-ribulose 5-phosphate + H+ → 1-C-(indol-3-yl)glycerol 3-phosphate + carbon dioxide + H2O in the cytoplasm. indole-3-glycerol-phosphate synthase (EC 4.1.1.48, 4.1.3.27), encoded by YALI0D11110g. PMID 6323449. Reaction included due to orthology and bidirectional BLAST with S. cerevisiae gene, added by getModelFromHomology
- 1-C-(indol-3-yl)glycerol 3-phosphate + L-serine → glyceraldehyde 3-phosphate + H2O + L-tryptophan in the cytoplasm. tryptophan synthase (indoleglycerol phosphate) (EC 4.2.1.20), encoded by YALI0F24893g. PMID 6342605. Reaction included due to orthology and bidirectional BLAST with S. cerevisiae gene, added by getModelFromHomology
- D-fructose 1,6-bisphosphate ⇌ dihydroxyacetone phosphate + glyceraldehyde 3-phosphate in the cytoplasm. fructose-bisphosphate aldolase (EC 4.1.2.13), encoded by YALI0E26004g. PMID 8435847. Reaction included due to orthology and bidirectional BLAST with S. cerevisiae gene, added by getModelFromHomology
- D-fructose 1-phosphate ⇌ D-glyceraldehyde + dihydroxyacetone phosphate in the cytoplasm. D-fructose 1-phosphate D-glyceraldehyde-3-phosphate-lyase (EC 4.1.2.13), encoded by YALI0E26004g. Reaction included due to orthology and bidirectional BLAST with S. cerevisiae gene, added by getModelFromHomology
- sedoheptulose 1,7-bisphosphate ⇌ D-erythrose 4-phosphate + dihydroxyacetone phosphate in the cytoplasm. sedoheptulose 1,7-bisphosphate D-glyceraldehyde-3-phosphate-lyase (EC 4.1.2.13), encoded by YALI0E26004g. Reaction included due to orthology and bidirectional BLAST with S. cerevisiae gene, added by getModelFromHomology
- D-erythrose 4-phosphate + H2O + phosphoenolpyruvate → 7-phospho-2-dehydro-3-deoxy-D-arabino-heptonic acid + phosphate in the cytoplasm. 3-deoxy-D-arabino-heptulosonate 7-phosphate synthetase (EC 2.5.1.54), encoded by YALI0B20020g or YALI0C06952g. PMID 2880280. Reaction included due to orthology and bidirectional BLAST with S. cerevisiae gene, added by getModelFromHomology
- 7-phospho-2-dehydro-3-deoxy-D-arabino-heptonic acid → 3-dehydroquinate + phosphate in the cytoplasm. 3-dehydroquinate synthase (EC 1.1.1.25, 2.5.1.19, 2.7.1.71, 4.2.1.10, 4.2.3.4), encoded by YALI0F12639g. PMID 6355828. Reaction included due to orthology and bidirectional BLAST with S. cerevisiae gene, added by getModelFromHomology
- 3-dehydroquinate → 3-dehydroshikimate + H2O in the cytoplasm. 3-dehydroquinate dehydratase (EC 1.1.1.25, 2.5.1.19, 2.7.1.71, 4.2.1.10, 4.2.3.4), encoded by YALI0F12639g. Reaction included due to orthology and bidirectional BLAST with S. cerevisiae gene, added by getModelFromHomology
- 3-dehydroshikimate + H+ + NADPH → NADP(+) + shikimate in the cytoplasm. shikimate dehydrogenase (EC 1.1.1.25, 2.5.1.19, 2.7.1.71, 4.2.1.10, 4.2.3.4), encoded by YALI0F12639g. PMID 6355828. Reaction included due to orthology and bidirectional BLAST with S. cerevisiae gene, added by getModelFromHomology
- isocitrate + NADP(+) → 2-oxoglutarate + carbon dioxide + NADPH in the cytoplasm. isocitrate dehydrogenase (NADP) (EC 1.1.1.42), encoded by YALI0F04095g. PMID 9175438. Reaction included due to orthology and bidirectional BLAST with S. cerevisiae gene, added by getModelFromHomology
- 2-oxoglutarate + H+ + L-glutamine + NADH → 2 L-glutamate + NAD in the cytoplasm. glutamate synthase (NADH2) (EC 1.4.1.14), encoded by YALI0B19998g. PMID 9657994. Reaction included due to orthology and bidirectional BLAST with S. cerevisiae gene, added by getModelFromHomology
- 3-(imidazol-4-yl)-2-oxopropyl dihydrogen phosphate + L-glutamate → 2-oxoglutarate + L-histidinol phosphate in the cytoplasm. histidinol-phosphate transaminase (EC 2.6.1.9), encoded by YALI0E01254g. Reaction included due to orthology and bidirectional BLAST with S. cerevisiae gene, added by getModelFromHomology
- 2-oxoglutarate + L-isoleucine ⇌ (S)-3-methyl-2-oxopentanoate + L-glutamate in the cytoplasm. isoleucine transaminase (EC 2.6.1.42), encoded by YALI0F19910g. PMID 8798704. Reaction included due to orthology and bidirectional BLAST with S. cerevisiae gene, added by getModelFromHomology
- (S)-3-methyl-2-oxopentanoate + H+ → 2-methylbutanal + carbon dioxide in the cytoplasm. 3-methyl-2-oxopentanoate decarboxylase (EC 4.1.1.-, 4.1.1.1, 4.1.1.43, 4.1.1.74), encoded by YALI0D06930g or YALI0D10131g. PMID 12902239.
- 2-methylbutanal + H+ + NADH → 2-methylbutanol + NAD in the cytoplasm. aldehyde dehydrogenase (2-methylbutanol, NAD) (EC 1.1.1.-, 1.1.1.1, 1.1.1.284), encoded by YALI0A15147g or YALI0A16379g or YALI0D25630g or YALI0E07766g or YALI0E17787g or YALI0F09603g. PMID 12702265. Reaction included due to orthology with S. cerevisiae gene, added by getModelFromHomology
- 2-methylbutanal + H+ + NADPH → 2-methylbutanol + NADP(+) in the cytoplasm. aldehyde dehydrogenase (2-methylbutanol, NADP) (EC 1.1.1.-, 1.1.1.2), encoded by YALI0A15906g or YALI0B07117g or YALI0B21780g or YALI0C09119g or YALI0C13508g or YALI0D04092g or YALI0E18348g or YALI0F06974g or YALI0F18590g. PMID 12210903, 12423374. Reaction included due to bidirectional BLAST with S. cerevisiae gene, added by getModelFromHomology
- NADP(+) + prephenate → 3-(4-hydroxyphenyl)pyruvate + carbon dioxide + NADPH in the cytoplasm. prephenate dehydrogenase (NADP) (EC 1.3.1.13), encoded by YALI0F17644g. PMID 2697638. Reaction included due to orthology and bidirectional BLAST with S. cerevisiae gene, added by getModelFromHomology
- 3-(4-hydroxyphenyl)pyruvate + L-glutamate ⇌ 2-oxoglutarate + L-tyrosine in the cytoplasm. tyrosine transaminase (EC 2.6.1.39, 2.6.1.57), encoded by YALI0E20977g. PMID 9491082, 9491083. Reaction included due to orthology and bidirectional BLAST with S. cerevisiae gene, added by getModelFromHomology
- 2-oxoglutarate + erythro-4-hydroxy-L-glutamic acid → L-glutamate + 4-hydroxy-2-oxoglutarate in the cytoplasm. L-erythro-4-hydroxyglutamate:2-oxoglutarate aminotransferase (EC 2.6.1.1), encoded by YALI0B02178g or YALI0F29337g. Reaction included due to bidirectional BLAST with S. cerevisiae gene, added by getModelFromHomology
- 2-oxoglutarate + L-phenylalanine ⇌ keto-phenylpyruvate + L-glutamate in the cytoplasm. phenylalanine transaminase (EC 2.6.1.39, 2.6.1.57), encoded by YALI0E20977g. PMID 9491082, 9491083. Reaction included due to orthology and bidirectional BLAST with S. cerevisiae gene, added by getModelFromHomology
- L-phenylalanine + pyruvate ⇌ keto-phenylpyruvate + L-alanine in the cytoplasm. phenylalanine transaminase (EC 2.6.1.57, 2.6.1.7), encoded by YALI0C05258g. PMID 9491082, 9491083. Reaction included due to orthology with S. cerevisiae gene, added by getModelFromHomology
- keto-phenylpyruvate + L-tryptophan → indole-3-pyruvate + L-phenylalanine in the cytoplasm. tryptophan transaminase (EC 2.6.1.57, 2.6.1.7), encoded by YALI0C05258g. PMID 9491082, 9491083. Reaction included due to orthology with S. cerevisiae gene, added by getModelFromHomology
- H+ + indole-3-pyruvate → carbon dioxide + indol-3-ylacetaldehyde in the cytoplasm. indole-3-pyruvate decarboxylase (EC 4.1.1.-, 4.1.1.1, 4.1.1.43, 4.1.1.74), encoded by YALI0D06930g or YALI0D10131g. PMID 12902239.
- H+ + indol-3-ylacetaldehyde + NADH → NAD + tryptophol in the cytoplasm. aldehyde dehydrogenase (tryptophol, NAD) (EC 1.1.1.-, 1.1.1.1, 1.1.1.284), encoded by YALI0A15147g or YALI0A16379g or YALI0D25630g or YALI0E07766g or YALI0E17787g or YALI0F09603g. PMID 12702265. Reaction included due to orthology with S. cerevisiae gene, added by getModelFromHomology
- glyoxylate + L-alanine → L-glycine + pyruvate in the cytoplasm. alanine glyoxylate aminotransferase (EC 2.6.1.44), encoded by YALI0E16643g. Reaction included due to bidirectional BLAST with S. cerevisiae gene, added by getModelFromHomology
- L-serine + THF ⇌ 5,10-methylenetetrahydrofolate + H2O + L-glycine in the cytoplasm. glycine hydroxymethyltransferase (EC 2.1.2.1), encoded by YALI0D22484g or YALI0E16346g. PMID 8852837.
- 5-phosphoribosylamine + ATP + L-glycine → 5-phospho-ribosyl-glycineamide + ADP + H+ + phosphate in the cytoplasm. phosphoribosylglycinamidine synthetase (EC 6.3.3.1, 6.3.4.13), encoded by YALI0F21010g. Reaction included due to orthology and bidirectional BLAST with S. cerevisiae gene, added by getModelFromHomology
- 10-formyl-THF + 5-phospho-ribosyl-glycineamide → 5'-phosphoribosyl-N-formylglycineamide + H+ + THF in the cytoplasm. glycinamide ribotide transformylase (EC 2.1.2.2), encoded by YALI0D03069g. Reaction included due to orthology and bidirectional BLAST with S. cerevisiae gene, added by getModelFromHomology
- 5'-phosphoribosyl-N-formylglycineamide + ATP + H2O + L-glutamine → 5'-phosphoribosyl-N-formylglycineamidine + ADP + H+ + L-glutamate + phosphate in the cytoplasm. 5'-phosphoribosylformyl glycinamidine synthetase (EC 6.3.5.3), encoded by YALI0F30019g. Reaction included due to orthology and bidirectional BLAST with S. cerevisiae gene, added by getModelFromHomology
- 5'-phosphoribosyl-N-formylglycineamidine + ATP → 5'-phosphoribosyl-5-aminoimidazole + ADP + 2 H+ + phosphate in the cytoplasm. phopshoribosylaminoimidazole synthetase (EC 6.3.3.1, 6.3.4.13), encoded by YALI0F21010g. Reaction included due to orthology and bidirectional BLAST with S. cerevisiae gene, added by getModelFromHomology
- 3-phospho-hydroxypyruvate + L-glutamate → 2-oxoglutarate + 3-phospho-serine in the cytoplasm. phosphoserine transaminase (EC 2.6.1.52), encoded by YALI0F06468g. PMID 8017107. Reaction included due to orthology and bidirectional BLAST with S. cerevisiae gene, added by getModelFromHomology
- 2-oxoglutarate + ornithine → L-glutamate + L-glutamic 5-semialdehyde in the cytoplasm. ornithine transaminase (EC 2.6.1.13), encoded by YALI0C04433g. Reaction included due to orthology and bidirectional BLAST with S. cerevisiae gene, added by getModelFromHomology
- H+ + L-allysine + L-glutamate + NADPH → H2O + L-saccharopine + NADP(+) in the cytoplasm. saccharopine dehydrogenase (NADP, L-glutamate forming) (EC 1.5.1.10), encoded by YALI0D22891g. PMID 3123231. Reaction included due to orthology and bidirectional BLAST with S. cerevisiae gene, added by getModelFromHomology
- H2O + L-saccharopine + NAD → 2-oxoglutarate + H+ + L-lysine + NADH in the cytoplasm. saccharopine dehydrogenase (NAD, L-lysine forming) (EC 1.5.1.7), encoded by YALI0B15444g. PMID 3928261. Reaction included due to orthology and bidirectional BLAST with S. cerevisiae gene, added by getModelFromHomology
- 2-oxoglutarate + L-tryptophan → indole-3-pyruvate + L-glutamate in the cytoplasm. tryptophan transaminase (EC 2.6.1.39, 2.6.1.57), encoded by YALI0E20977g. PMID 9491082, 9491083. Reaction included due to orthology and bidirectional BLAST with S. cerevisiae gene, added by getModelFromHomology
- 2-oxoglutarate + L-valine ⇌ 3-methyl-2-oxobutanoate + L-glutamate in the cytoplasm. valine transaminase (EC 2.6.1.42), encoded by YALI0F19910g. PMID 9748245. Reaction included due to orthology and bidirectional BLAST with S. cerevisiae gene, added by getModelFromHomology
- 3-methyl-2-oxobutanoate + H+ → carbon dioxide + isobutyraldehyde in the cytoplasm. 3-methyl-2-oxobutanoate decarboxylase (EC 4.1.1.-, 4.1.1.1, 4.1.1.43, 4.1.1.74), encoded by YALI0D06930g or YALI0D10131g. PMID 12902239.
- H+ + isobutyraldehyde + NADH → isobutanol + NAD in the cytoplasm. aldehyde dehydrogenase (isobutyl alcohol, NAD) (EC 1.1.1.-, 1.1.1.1, 1.1.1.284), encoded by YALI0A15147g or YALI0A16379g or YALI0D25630g or YALI0E07766g or YALI0E17787g or YALI0F09603g. PMID 12702265. Reaction included due to orthology with S. cerevisiae gene, added by getModelFromHomology
- 3-phospho-serine + H2O → L-serine + phosphate in the cytoplasm. phosphoserine phosphatase (L-serine) (EC 3.1.3.3), encoded by YALI0B20438g. PMID 1326413. Reaction included due to orthology and bidirectional BLAST with S. cerevisiae gene, added by getModelFromHomology
- L-homocysteine + L-serine → H2O + L-cystathionine in the cytoplasm. cystathionine beta-synthase (EC 4.2.1.22), encoded by YALI0E09108g. PMID 10766767. Reaction included due to orthology and bidirectional BLAST with S. cerevisiae gene, added by getModelFromHomology
- H2O + L-cystathionine → 2-oxobutanoate + ammonium + L-cysteine in the cytoplasm. cystathionine g-lyase (EC 4.4.1.1), encoded by YALI0D00605g or YALI0F05874g. PMID 1577698.
- L-cysteine + O-acetyl-L-homoserine → acetate + H+ + L-cystathionine in the cytoplasm. cystathionine gamma-synthase (EC 2.5.1.48), encoded by YALI0D17402g. PMID 10821189. Reaction included due to orthology and bidirectional BLAST with S. cerevisiae gene, added by getModelFromHomology
- L-cysteine + O-succinyl-L-homoserine ⇌ H+ + L-cystathionine + succinate in the cytoplasm. O-succinylhomoserine lyase (L-cysteine) (EC 4.4.1.1), encoded by YALI0D00605g or YALI0F05874g. PMID 8511969.
- L-serine → ammonium + pyruvate in the cytoplasm. L-serine deaminase (EC 4.3.1.17, 4.3.1.19), encoded by YALI0E10307g. PMID 2194168. Reaction included due to bidirectional BLAST with S. cerevisiae gene, added by getModelFromHomology
- H+ + pyruvate → acetaldehyde + carbon dioxide in the cytoplasm. pyruvate decarboxylase (EC 4.1.1.-, 4.1.1.1, 4.1.1.43, 4.1.1.74), encoded by YALI0D06930g or YALI0D10131g.
- 2 acetaldehyde → (R)-acetoin in the cytoplasm. acetaldehyde condensation (EC 4.1.1.-, 4.1.1.1, 4.1.1.43, 4.1.1.74), encoded by YALI0D06930g or YALI0D10131g. PMID 12902239.
- acetaldehyde + H+ + pyruvate → (R)-acetoin + carbon dioxide in the cytoplasm. pyruvate decarboxylase (acetoin-forming) (EC 4.1.1.-, 4.1.1.1, 4.1.1.43, 4.1.1.74), encoded by YALI0D06930g or YALI0D10131g. PMID 12902239.
- acetaldehyde + H+ + NADH → ethanol + NAD in the cytoplasm. alcohol dehydrogenase, (acetaldehyde to ethanol) (EC 1.1.1.1), encoded by YALI0A15147g or YALI0A16379g or YALI0D25630g or YALI0E07766g or YALI0E17787g. PMID 12499363.
- ethanol + NAD → acetaldehyde + H+ + NADH in the cytoplasm. alcohol dehydrogenase (ethanol to acetaldehyde) (EC 1.1.1.1), encoded by YALI0A15147g or YALI0A16379g or YALI0D25630g or YALI0E07766g or YALI0E17787g. PMID 12702265. Reaction included due to orthology with S. cerevisiae gene, added by getModelFromHomology
- 3-(4-hydroxyphenyl)pyruvate + L-alanine ⇌ L-tyrosine + pyruvate in the cytoplasm. tyrosine transaminase (EC 2.6.1.57, 2.6.1.7), encoded by YALI0C05258g. PMID 9491082, 9491083. Reaction included due to orthology with S. cerevisiae gene, added by getModelFromHomology
- 10-formyl-THF + AICAR ⇌ phosphoribosyl-formamido-carboxamide + THF in the cytoplasm. phosphoribosylaminoimidazolecarboxamide formyltransferase (EC 2.1.2.3, 3.5.4.10), encoded by YALI0D24409g. Reaction included due to orthology and bidirectional BLAST with S. cerevisiae gene, added by getModelFromHomology
- phosphoribosyl-formamido-carboxamide ⇌ H2O + IMP in the cytoplasm. inosine monophosphate cyclohydrolase (EC 2.1.2.3, 3.5.4.10), encoded by YALI0D24409g. Reaction included due to orthology and bidirectional BLAST with S. cerevisiae gene, added by getModelFromHomology
- ATP + shikimate → 3-phosphoshikimic acid + ADP + H+ in the cytoplasm. shikimate kinase (EC 1.1.1.25, 2.5.1.19, 2.7.1.71, 4.2.1.10, 4.2.3.4), encoded by YALI0F12639g. PMID 6355828. Reaction included due to orthology and bidirectional BLAST with S. cerevisiae gene, added by getModelFromHomology
- 3-phosphoshikimic acid + phosphoenolpyruvate → 5-O-(1-carboxyvinyl)-3-phosphoshikimic acid + phosphate in the cytoplasm. 3-phosphoshikimate 1-carboxyvinyltransferase (EC 1.1.1.25, 2.5.1.19, 2.7.1.71, 4.2.1.10, 4.2.3.4), encoded by YALI0F12639g. PMID 6355828. Reaction included due to orthology and bidirectional BLAST with S. cerevisiae gene, added by getModelFromHomology
- 5-O-(1-carboxyvinyl)-3-phosphoshikimic acid → chorismate + phosphate in the cytoplasm. chorismate synthase (EC 4.2.3.5), encoded by YALI0D17930g. PMID 8971708. Reaction included due to orthology and bidirectional BLAST with S. cerevisiae gene, added by getModelFromHomology
- chorismate + L-glutamine → anthranilate + H+ + L-glutamate + pyruvate in the cytoplasm. anthranilate synthase (EC 4.1.3.27), encoded by YALI0E14751g and YALI0D11110g. PMID 8001582. Reaction included due to orthology and bidirectional BLAST with S. cerevisiae gene, added by getModelFromHomology
- chorismate → prephenate in the cytoplasm. chorismate mutase (EC 5.4.99.5), encoded by YALI0E17479g. PMID 3027508. Reaction included due to orthology and bidirectional BLAST with S. cerevisiae gene, added by getModelFromHomology
- H+ + prephenate → carbon dioxide + H2O + keto-phenylpyruvate in the cytoplasm. prephenate dehydratase (EC 4.2.1.51), encoded by YALI0B17336g. PMID 7502583. Reaction included due to orthology with S. cerevisiae gene, added by getModelFromHomology
- glyceraldehyde 3-phosphate + sedoheptulose 7-phosphate ⇌ D-erythrose 4-phosphate + D-fructose 6-phosphate in the cytoplasm. transaldolase (EC 2.2.1.2), encoded by YALI0F15587g. PMID 8300619. Reaction included due to orthology and bidirectional BLAST with S. cerevisiae gene, added by getModelFromHomology
- D-erythrose 4-phosphate + D-xylulose 5-phosphate ⇌ D-fructose 6-phosphate + glyceraldehyde 3-phosphate in the cytoplasm. transketolase 2 (EC 2.2.1.1), encoded by YALI0E06479g. Reaction included due to orthology and bidirectional BLAST with S. cerevisiae gene, added by getModelFromHomology

Subsystem: Biosynthesis of antibiotics